UDP-N-acetyl-beta-L-quinovosamine biosynthesis in Thomasclavelia ramosa DSM 1402
Subsystem of Generated by homology with MetaCyc database (JunGeng/Microbiota-D3), a genome-scale metabolic model of Thomasclavelia ramosa DSM 1402. It holds 3 reactions and 3 genes.

- UDP-N-acetyl-alpha-D-glucosamine => UDP-2-acetamido-2,6-dideoxy-beta-L-arabino-hex-4-ulose + H2O in the system. UDP-N-acetylglucosamine 4,6-dehydratase;UDP-N-acetylglucosamine 4,6-dehydratase (configuration-inverting) (EC 4.2.1.115), encoded by WP_003534749.1.
- UDP-2-acetamido-2,6-dideoxy-beta-L-arabino-hex-4-ulose => UDP-2-acetamido-2,6-dideoxy-beta-L-lyxo-4-hexulose in the system. UDP-2-acetamido-2,6-dideoxy-beta-L-arabino-hex-4-ulose 3-epimerase, encoded by WP_003534745.1. PMID 12464616.
- UDP-N-acetyl-beta-L-rhamnosamine => UDP-N-acetyl-beta-L-quinovosamine in the system. UDP-N-acetyl-beta-L-rhamnosamine 2-epimerase, encoded by WP_003534743.1. PMID 14670712.